Path2Models BMID000000141281: Alanine, aspartate and glutamate metabolism
Organism: Lactococcus garvieae (strain ATCC 49156 / DSM 6783 / NCIMB 13208 / YT-3)
20 reactions and 31 genes.
The model assigns no subsystems; reactions are grouped by the KEGG pathway of their KEGG reaction, so a group may be only a fragment of its pathway. Arrows are two-way because the pipeline did not curate directions.

- H2O + L-glutamine zwitterion + 5-phosphoribosyl diphosphate ⇌ diphosphate(3-) + 5-phosphonato-D-ribosylaminium(1-) + L-glutamate in the intracellular. 5-phosphoribosylamine:diphosphate phospho-alpha-D-ribosyltransferase (glutamate-amidating) (EC 2.4.2.14), encoded by LCGT_1180 or MetaCyc_GH14_1200_MONOMER.
- H2O + 2 ATP + L-glutamine zwitterion + bicarbonate ⇌ 2 H(+) + carbamoyl phosphate(2-) + 2 ADP + L-glutamate + phosphate in the intracellular. hydrogen-carbonate:L-glutamine amido-ligase (ADP-forming, carbamate-phosphorylating) (EC 6.3.5.5), encoded by LCGT_1250 or LCGT_1343 or MetaCyc_GH14_1270_MONOMER or MetaCyc_GH14_1364_MONOMER.
- H(+) + N-carbamoyl-L-aspartate(2-) + phosphate ⇌ carbamoyl phosphate(2-) + L-aspartate(1-) in the intracellular. carbamoyl-phosphate:L-aspartate carbamoyltransferase (EC 2.1.3.2), encoded by LCGT_1251 or MetaCyc_GH14_1271_MONOMER.
- H(+) + IMP(2-) + L-aspartate(1-) + GTP ⇌ 2 H(+) + GDP(2-) + N(6)-(1,2-dicarboxylatoethyl)-AMP(4-) + phosphate in the intracellular. IMP:L-aspartate ligase (GDP-forming) (EC 6.3.4.4), encoded by LCGT_1679 or MetaCyc_GH14_1721_MONOMER.
- AMP + fumarate(2-) ⇌ N(6)-(1,2-dicarboxylatoethyl)-AMP(4-) in the intracellular. N6-(1,2-dicarboxyethyl)AMP AMP-lyase (fumarate-forming) (EC 4.3.2.2), encoded by LCGT_0546 or MetaCyc_GH14_560_MONOMER.
- H(+) + diphosphate(3-) + AMP + L-asparagine zwitterion ⇌ NH4(+) + ATP + L-aspartate(1-) in the intracellular. L-aspartate:ammonia ligase (AMP-forming) (EC 6.3.1.1, 6.3.5.4), encoded by LCGT_0961 or LCGT_0625 or MetaCyc_GH14_979_MONOMER.
- H(+) + L-aspartate(1-) ⇌ CO(2) + L-alanine zwitterion in the intracellular. L-aspartate 4-carboxy-lyase (L-alanine-forming) (EC 4.1.1.12), encoded by LCGT_1281 or MetaCyc_GH14_1302_MONOMER.
- H2O + L-alanine zwitterion + NAD(+) ⇌ H(+) + NADH(2-) + NH4(+) + pyruvate in the intracellular. L-Alanine:NAD+ oxidoreductase (deaminating) (EC 1.4.1.1), encoded by LCGT_0191 or LCGT_1812 or MetaCyc_GH14_201_MONOMER or MetaCyc_GH14_789_MONOMER or MetaCyc_GH14_1856_MONOMER.
- NH4(+) + L-aspartate(1-) ⇌ L-asparagine zwitterion + H2O in the intracellular. L-Asparagine amidohydrolase (EC 3.5.1.1, 3.5.1.38, 3.5.5.4), encoded by LCGT_0625 or LCGT_0961 or MetaCyc_GH14_640_MONOMER or MetaCyc_GH14_721_MONOMER.
- H2O + ATP + L-glutamine zwitterion + L-aspartate(1-) ⇌ H(+) + diphosphate(3-) + AMP + L-asparagine zwitterion + L-glutamate in the intracellular. L-aspartate:L-glutamine amido-ligase (AMP-forming) (EC 6.3.5.4), encoded by LCGT_0625 or LCGT_0961.
- H(+) + L-glutamine zwitterion + ADP + phosphate ⇌ NH4(+) + ATP + L-glutamate in the intracellular. L-Glutamate:ammonia ligase (ADP-forming) (EC 6.3.1.2), encoded by LCGT_1889 or MetaCyc_GH14_1949_MONOMER.
- L-glutamine zwitterion + beta-D-fructofuranose 6-phosphate(2-) ⇌ 2-ammonio-2-deoxy-D-glucopyranose 6-phosphate(1-) + L-glutamate in the intracellular. L-glutamine:D-fructose-6-phosphate isomerase (deaminating) (EC 2.6.1.16), encoded by LCGT_1022 or LCGT_1230 or MetaCyc_GH14_1040_MONOMER.
- H2O + L-glutamine zwitterion ⇌ NH4(+) + L-glutamate in the intracellular. L-Glutamine amidohydrolase (EC 1.4.1.13, 1.4.7.1, 3.5.1.2, 3.5.1.38, 4.3.3.6, 6.3.5.4, 6.3.5.5), encoded by LCGT_1889 or MetaCyc_GH14_1270_MONOMER or MetaCyc_GH14_1364_MONOMER.
- pyruvate + L-glutamate ⇌ 2-oxoglutarate + L-alanine zwitterion in the intracellular. L-Alanine:2-oxoglutarate aminotransferase (EC 2.6.1.2), encoded by LCGT_0191 or LCGT_1812.
- oxaloacetate + L-glutamate ⇌ 2-oxoglutarate + L-aspartate(1-) in the intracellular. L-Aspartate:2-oxoglutarate aminotransferase (EC 2.6.1.1), encoded by MetaCyc_GH14_1504_MONOMER.
- pyruvate + L-aspartate(1-) ⇌ L-alanine zwitterion + oxaloacetate in the intracellular. L-alanine:oxaloacetate aminotransferase (EC 2.6.1.12), encoded by LCGT_0191 or LCGT_1812.
- pyruvate + glycine ⇌ L-alanine zwitterion + glyoxylate in the intracellular. L-Alanine:glyoxylate aminotransferase (EC 2.6.1.44), encoded by LCGT_0191 or LCGT_1812.
- H(+) + diphosphate(3-) + AMP + (N(omega)-L-arginino)succinate(1-) ⇌ L-citrulline zwitterion + ATP + L-aspartate(1-) in the intracellular. L-Citrulline:L-aspartate ligase (AMP-forming) (EC 6.3.4.5), no gene assigned.
- 3 H(+) + carbamoyl phosphate(2-) + 2 ADP + phosphate ⇌ CO(2) + NH4(+) + H2O + 2 ATP in the intracellular. Carbon-dioxide:ammonia ligase (ADP-forming,carbamate-phosphorylating) (EC 6.3.4.16), encoded by LCGT_0092 or MetaCyc_GH14_1270_MONOMER or MetaCyc_GH14_1364_MONOMER.
- L-argininium(1+) + fumarate(2-) ⇌ (N(omega)-L-arginino)succinate(1-) in the intracellular. 2-(Nomega-L-arginino)succinate arginine-lyase (fumarate-forming) (EC 4.3.2.1), no gene assigned.